Thiamine metabolism in Acinetobacter baumannii AB 2009 04 01 7
Subsystem of AGORA2 Acinetobacter baumannii AB 2009 04 01 7, a genome-scale metabolic model of Acinetobacter baumannii AB 2009 04 01 7, version 2.01. It holds 13 reactions and 16 genes.

1. 4-amino-5-hydroxymethyl-2-methylpyrimidine synthetase (AHMMPS)
   5-amino-1-(5-phospho-D-ribosyl)imidazole + Water -> 4-Amino-5-hydroxymethyl-2-methylpyrimidine + glycolaldehyde + 0.5 O2 + hydrogenphosphate  (cytosol)
   Genes: B759_RS0102910

2. hydroxymethylpyrimidine kinase (ATP) (HMPK1), EC 2.7.1.49
   4-Amino-5-hydroxymethyl-2-methylpyrimidine + ATP -> 4-Amino-2-methyl-5-phosphomethylpyrimidine + ADP + proton  (cytosol)
   Genes: B759_RS0118225

3. phosphomethylpyrimidine kinase (PMPK), EC 2.7.4.7
   4-Amino-2-methyl-5-phosphomethylpyrimidine + ATP -> 2-Methyl-4-amino-5-hydroxymethylpyrimidine diphosphate + ADP  (cytosol)
   Genes: 1221263.3.3561_18.peg

4. thiamine-phosphate diphosphorylase (TMPPP), EC 2.5.1.3
   2-Methyl-4-amino-5-hydroxymethylpyrimidine diphosphate + 4-Methyl-5-(2-phosphoethyl)-thiazole + proton -> Diphosphate + Thiamin monophosphate  (cytosol)
   Genes: B759_RS0115695

5. thiamine-phosphate kinase (TMPK), EC 2.7.4.16
   ATP + Thiamin monophosphate -> ADP + Thiamine diphosphate  (cytosol)
   Genes: B759_RS0106565

6. Thiamine-phosphate diphosphorylase (TMPPP_1)
   2-Methyl-4-amino-5-hydroxymethylpyrimidine diphosphate + 4-Methyl-5-[2-(phosphonooxy)ethyl]-1,3-thiazole-2-carboxylate + 2 proton <-> Carbon dioxide + Diphosphate + Thiamin monophosphate  (cytosol)
   Genes: 1221263.3.3067_5.peg

7. 4-amino-2-methyl-5-phosphomethylpyrimidine synthetase (AMPMS2)
   5-amino-1-(5-phospho-D-ribosyl)imidazole + Water + Nicotinamide adenine dinucleotide -> 4-Amino-2-methyl-5-phosphomethylpyrimidine + 2 Formate + 3 proton + Nicotinamide adenine dinucleotide - reduced  (cytosol)

8. 4-amino-2-methyl-5-phosphomethylpyrimidine synthetase (AMPMS3)
   5-amino-1-(5-phospho-D-ribosyl)imidazole + S-Adenosyl-L-methionine -> 4-Amino-2-methyl-5-phosphomethylpyrimidine + carbon monoxide + 5-Deoxyadenosine + Formate + 2 proton + L-methionine  (cytosol)
   Genes: 1221263.3.561_16.peg

9. Glycine oxidase (GLYO), EC 1.4.3.19
   Glycine + O2 -> Hydrogen peroxide + Iminoglycine  (cytosol)
   Genes: 1221263.3.3342.peg

10. Thiazole synthase (DXYTST)
   1-deoxy-D-xylulose 5-phosphate + Iminoglycine + Thiocarboxy-[ThiS protein] <-> 2-[(2R,5Z)-2-Carboxy-4-methylthiazol-5(2H)-ylidene]ethyl phosphate + 2 Water + proton + [ThiS protein]  (cytosol)
   Genes: 1221263.3.1020.peg

11. Glycine oxidase (GLYO1), EC 1.4.3.19, 1.4.3.3
   Glycine + Water + O2 -> glyoxylate + Hydrogen peroxide + Ammonium  (cytosol)
   Genes: B759_RS0117090

12. hydroxyethylthiazole kinase (HETZK), EC 2.7.1.50
   4-Methyl-5-(2-hydroxyethyl)-thiazole + ATP -> 4-Methyl-5-(2-phosphoethyl)-thiazole + ADP + proton  (cytosol)
   Genes: B759_RS0114225

13. thiazole phosphate synthesis (THZPSN)
   ATP + L-cysteine + 1-deoxy-D-xylulose 5-phosphate + L-tyrosine -> 4-Hydroxy-benzyl alcohol + 4-Methyl-5-(2-phosphoethyl)-thiazole + L-alanine + AMP + Carbon dioxide + Water + proton + Diphosphate  (cytosol)
   Genes: B759_RS0105235 and B759_RS0107640 and (B759_RS0103110 or B759_RS0111300) and B759_RS0105240 and unknown genes